I48 (AGStecher/OMM12-Resource): formaldehyde oxidation I
Organism: Bacteroides caecimuris
7 reactions and 2 genes.

1. D-glucose-6-phosphate aldose-ketose-isomerase (rxn00558_c0), EC 5.3.1.9
   D-glucose-6-phosphate ⇌ D-fructose-6-phosphate  (cytosol)
   Genes: QQR16596_1
   KEGG R00771; MetaNetX MNXR106678

2. beta-D-Glucose 6-phosphate ketol-isomerase (rxn02380_c0), EC 5.3.1.9
   beta-D-Glucose 6-phosphate ⇌ D-fructose-6-phosphate  (cytosol)
   Genes: QQR16596_1

3. D-glucose-6-phosphate:NADP+ 1-oxidoreductase (rxn00604_c0), EC 1.1.1.49
   NADP + D-glucose-6-phosphate ⇌ H+ + NADPH + 6-phospho-D-glucono-1-5-lactone  (cytosol)
   Genes: QQR17779_1
   KEGG R00835; MetaNetX MNXR99907

4. beta-D-Glucose-6-phosphate:NADP+ 1-oxoreductase (rxn01975_c0), EC 1.1.1.49
   NADP + beta-D-Glucose 6-phosphate ⇌ H+ + NADPH + 6-phospho-D-glucono-1-5-lactone  (cytosol)
   Genes: QQR17779_1
   KEGG R02736; MetaNetX MNXR99903

5. D-glucose-6-phosphate:NADP+ 1-oxidoreductase (rxn15072_c0), EC 1.1.1.49
   NADP + 6-O-phosphonato-alpha-D-glucopyranose ⇌ H+ + NADPH + 6-phospho-D-glucono-1-5-lactone  (cytosol)
   Genes: QQR17779_1

6. alpha-D-Glucose 6-phosphate ketol-isomerase (rxn01977_c0), EC 5.3.1.9
   D-glucose-6-phosphate ⇌ beta-D-Glucose 6-phosphate  (cytosol)
   Genes: QQR16596_1

7. alpha-D-Glucose 6-phosphate ketol-isomerase (rxn15364_c0), EC 5.3.1.9
   6-O-phosphonato-alpha-D-glucopyranose ⇌ 6-O-phosphonato-beta-D-fructofuranose  (cytosol)
   Genes: QQR16596_1